Cardiolipin Biosynthesis CL(22:6(4Z,7Z,10Z,13Z,16Z,19Z)/18:4(6Z,9Z,12Z,15Z)/22:6(4Z,7Z,10Z,13Z,16Z,19Z)/20:5(5Z,8Z,11Z,14Z,17Z)) (SMP0709631)

Organism: Rattus norvegicus
Category: Metabolite Pathway / Metabolic

Summary
Cardiolipin (CL) is an important component of the inner mitochondrial membrane where it constitutes about 20% of the total lipid composition. It is essential for the optimal function of numerous enzymes that are involved in mitochondrial energy metabolism (Wikipedia). Cardiolipin biosynthesis occurs mainly in the mitochondria, but there also exists an alternative synthesis route for CDP-diacylglycerol that takes place in the endoplasmic reticulum. This second route may supplement this pathway. All membrane-localized enzymes are coloured dark green in the image. First, dihydroxyacetone phosphate (or glycerone phosphate) from glycolysis is used by the cytosolic enzyme glycerol-3-phosphate dehydrogenase [NAD(+)] to synthesize sn-glycerol 3-phosphate. Second, the mitochondrial outer membrane enzyme glycerol-3-phosphate acyltransferase esterifies an acyl-group to the sn-1 position of sn-glycerol 3-phosphate to form 1-acyl-sn-glycerol 3-phosphate (lysophosphatidic acid or LPA). Third, the enzyme 1-acyl-sn-glycerol-3-phosphate acyltransferase converts LPA into phosphatidic acid (PA or 1,2-diacyl-sn-glycerol 3-phosphate) by esterifying an acyl-group to the sn-2 position of the glycerol backbone. PA is then transferred to the inner mitochondrial membrane to continue cardiolipin synthesis. Fourth, magnesium-dependent phosphatidate cytidylyltransferase catalyzes the conversion of PA into CDP-diacylglycerol. Fifth, CDP-diacylglycerol--glycerol-3-phosphate 3-phosphatidyltransferase synthesizes phosphatidylglycerophosphate (PGP). Sixth, phosphatidylglycerophosphatase and protein-tyrosine phosphatase dephosphorylates PGP to form phosphatidylglycerol (PG). Last, cardiolipin synthase catalyzes the synthesis of cardiolipin by transferring a phosphatidyl group from a second CDP-diacylglycerol to PG. It requires a divalent metal cation cofactor.

References
PMID 15057822, PMID 22673903, PMID 15489334, PMID 15632090